AGORA2 Salmonella enterica subsp enterica serovar Agona str 30 H 04: Glycolysis/gluconeogenesis
Organism: Salmonella enterica subsp enterica serovar Agona str 30 H 04
36 reactions and 63 genes.

reaction | equation | compartment | EC | gene rule | PMID
6PHBG: 6-phospho-beta-glucosidase | Water + Salicin 6-phosphate -> 2-(Hydroxymethyl)phenol + D-Glucose 6-phosphate | cytosol | 3.2.1.86 | WP_001270478.1 or WP_000078778.1 or SA30_RS00790 or WP_001230139.1 | -
G6PI: alpha-D-Glucose 6-phosphate ketol-isomerase | D-Glucose 6-phosphate <-> beta-D-glucose 6-phosphate | cytosol | 5.3.1.9 | SA30_RS15655 or WP_000790027.1 | -
G6PI3: beta-D-Glucose 6-phosphate ketol-isomerase | beta-D-glucose 6-phosphate <-> D-Fructose 6-phosphate | cytosol | 5.3.1.9 | SA30_RS15655 or WP_000790027.1 | -
PFK: Phosphofructokinase | ATP + D-Fructose 6-phosphate -> ADP + D-Fructose 1,6-bisphosphate + proton | cytosol | 2.7.1.11 | 1265661.3.3575_23.peg or 1265661.3.3975_22.peg | -
FBA: Fructose-Bisphosphate Aldolase | D-Fructose 1,6-bisphosphate <-> Dihydroxyacetone phosphate + Glyceraldehyde 3-phosphate | cytosol | 4.1.2.13 | 1265661.3.147_5.peg or 1265661.3.1693_5.peg or 1265661.3.613_4.peg | -
TPI: Triose-Phosphate Isomerase | Dihydroxyacetone phosphate <-> Glyceraldehyde 3-phosphate | cytosol | 5.3.1.1 | 1265661.3.4051_45.peg | -
GAPD: Glyceraldehyde-3-Phosphate Dehydrogenase | Glyceraldehyde 3-phosphate + Nicotinamide adenine dinucleotide + hydrogenphosphate <-> 3-Phospho-D-glyceroyl phosphate + proton + Nicotinamide adenine dinucleotide - reduced | cytosol | 1.2.1.12, 1.2.1.59 | - | -
ACYP: Acylphosphatase | 3-Phospho-D-glyceroyl phosphate + Water -> 3-Phospho-D-glycerate + proton + hydrogenphosphate | cytosol | 3.6.1.7 | SA30_RS19255 | -
PGK: Phosphoglycerate Kinase | 3-Phospho-D-glycerate + ATP <-> 3-Phospho-D-glyceroyl phosphate + ADP | cytosol | 2.7.2.3 | 1265661.3.146_30.peg | -
DPGM: Diphosphoglyceromutase | 3-Phospho-D-glyceroyl phosphate <-> 2,3-bisphosphonato-D-glycerate(5-) + proton | cytosol | 5.4.2.4 | WP_001103634.1 or SA30_RS03175 or SA30_RS03280 | -
PGM: Phosphoglycerate Mutase | D-Glycerate 2-phosphate <-> 3-Phospho-D-glycerate | cytosol | 5.4.2.1, 5.4.2.11, 5.4.2.12 | 1265661.3.1779_34.peg or 1265661.3.2497_33.peg or 1265661.3.4313_33.peg | -
FBP: Fructose-Bisphosphatase | D-Fructose 1,6-bisphosphate + Water -> D-Fructose 6-phosphate + hydrogenphosphate | cytosol | 3.1.3.11 | 1265661.3.4047_10.peg or 1265661.3.4626_8.peg | -
PGI: Glucose-6-Phosphate Isomerase | D-Glucose 6-phosphate <-> D-Fructose 6-phosphate | cytosol | 5.3.1.9 | 1265661.3.3220_27.peg | -
PGMT: Phosphoglucomutase | D-Glucose 1-phosphate <-> D-Glucose 6-phosphate | cytosol | 5.4.2.2, 5.4.2.5, 5.4.2.8 | SA30_RS04620 | -
6PHBG2: Salicin 6 phosphate glucohydrolase | Water + Salicin 6-phosphate -> 2-(Hydroxymethyl)phenol + beta-D-glucose 6-phosphate | cytosol | 3.2.1.86 | (SA30_RS00790 or WP_001230139.1 or WP_001270478.1 or WP_000078778.1) or (WP_001230139.1 or SA30_RS00790 or WP_000078778.1 or WP_001270478.1) | -
AB6PGH: Arbutin 6-phosphate glucohydrolase | Arbutin 6-phosphate + Water -> D-Glucose 6-phosphate + Hydroquinone | cytosol | 3.2.1.86 | WP_000078778.1 or WP_001270478.1 or WP_001230139.1 or SA30_RS00790 | -
AB6PGH2: Arbutin 6-phosphate glucohydrolase | Arbutin 6-phosphate + Water -> beta-D-glucose 6-phosphate + Hydroquinone | cytosol | 3.2.1.86 | (WP_001230139.1 or SA30_RS00790 or WP_000078778.1 or WP_001270478.1) or (WP_001230139.1 or SA30_RS00790 or WP_000078778.1 or WP_001270478.1) | -
ALCD2x: alcohol dehydrogenase (ethanol) | Ethanol + Nicotinamide adenine dinucleotide <-> Acetaldehyde + proton + Nicotinamide adenine dinucleotide - reduced | cytosol | 1.1.1.1, 1.1.1.71 | (SA30_RS13950 or WP_000152567.1 or WP_000864936.1 or SA30_RS14900 or SA30_RS22085) or (SA30_RS13950 or WP_000152567.1 or WP_000864936.1 or SA30_RS14900 or SA30_RS22085) | -
ALDD2x: Aldehyde Dehydrogenase (Acetaldehyde, NAD) | Acetaldehyde + Water + Nicotinamide adenine dinucleotide -> Acetate + 2 proton + Nicotinamide adenine dinucleotide - reduced | cytosol | 1.2.1.3, 1.2.1.5 | WP_000183988.1 or WP_001097674.1 or WP_001075642.1 or WP_000985847.1 or SA30_RS00355 or WP_000153505.1 | -
ACS: Acetyl Coenzyme A Synthetase | Acetate + ATP + Coenzyme A -> Acetyl-CoA + AMP + Diphosphate | cytosol | 6.2.1.1 | SA30_RS15365 or WP_000083877.1 | -
THMPPC: Thiamin diphosphate carboxylase | Acetaldehyde + Thiamine diphosphate <-> Hydroxy ethyl Thiamin diphosphate | cytosol | - | SA30_RS03820 or SA30_RS03820 | -
ALDD8x: aldehyde dehydrogenase D glyceraldehyde NAD | D-Glyceraldehyde + Water + Nicotinamide adenine dinucleotide -> D-glycerate + 2 proton + Nicotinamide adenine dinucleotide - reduced | cytosol | - | WP_000985847.1 or WP_001075642.1 or SA30_RS00355 or WP_000153505.1 or WP_001097674.1 or WP_000183988.1 | -
BGLA1: 6-phospho-beta-glucosidase | 6-Phospho-beta-D-glucosyl-(1,4)-D-glucose + Water -> D-Glucose 6-phosphate + D-glucose | cytosol | 3.2.1.86 | (SA30_RS00790 or WP_001230139.1 or WP_001270478.1 or WP_000078778.1) or (WP_001270478.1 or WP_000078778.1 or SA30_RS00790 or WP_001230139.1) | -
GALM1r: aldose 1-epimerase (glucose), reversible | beta D-glucose <-> D-glucose | cytosol | 5.1.3.3 | (SA30_RS20970 or WP_000555579.1) or SA30_RS20955 | -
HEX1: Hexokinase (D-Glucose:ATP) | ATP + D-glucose -> ADP + D-Glucose 6-phosphate + proton | cytosol | 2.7.1.1, 2.7.1.2 | SA30_RS03830 or WP_000170380.1 | -
ENO: Enolase | D-Glycerate 2-phosphate <-> Water + Phosphoenolpyruvate | cytosol | 4.2.1.11 | 1265661.3.283_3.peg | -
PYK: Pyruvate Kinase | ADP + proton + Phosphoenolpyruvate -> ATP + Pyruvate | cytosol | 2.7.1.40 | 1265661.3.1469_36.peg or 1265661.3.2721_36.peg | -
LDH_L: L-Lactate Dehydrogenase | L-lactate + Nicotinamide adenine dinucleotide <-> proton + Nicotinamide adenine dinucleotide - reduced + Pyruvate | cytosol | 1.1.1.27 | SA30_RS08695 or SA30_RS08695 | -
PPS: phosphoenolpyruvate synthase | ATP + Water + Pyruvate -> AMP + 2 proton + Phosphoenolpyruvate + hydrogenphosphate | cytosol | 2.7.9.2 | SA30_RS07330 or WP_000069335.1 | -
FRUK: fructose-1-phosphate kinase | ATP + D-Fructose 1-phosphate -> ADP + D-Fructose 1,6-bisphosphate + proton | cytosol | 2.7.1.56 | (unknown gene and (WP_000091249.1 or SA30_RS02605)) or (SA30_RS20965 or WP_001049357.1) | -
G1PPi: Glucose-1-phosphatase, irreversible | D-Glucose 1-phosphate + Water -> D-glucose + hydrogenphosphate | cytosol | - | WP_000965695.1 or SA30_RS16840 | -
GLGC: glucose-1-phosphate adenylyltransferase | ATP + D-Glucose 1-phosphate + proton -> ADP alpha-D-glucoside(2-) + Diphosphate | cytosol | 2.7.7.27 | unknown gene and (SA30_RS09515 or WP_000253994.1) | -
HEXb: ATPD-glucose 6-phosphotransferase | ATP + beta D-glucose -> ADP + beta-D-glucose 6-phosphate + proton | cytosol | 2.7.1.1 | SA30_RS03830 or WP_000170380.1 | -
PDHc: pyruvate dehydrogenase (dihydrolipoamide dehydrogenase) | dihydrolipoamide + Nicotinamide adenine dinucleotide -> proton + lipoamide + Nicotinamide adenine dinucleotide - reduced | cytosol | 1.8.1.4 | SA30_RS05450 or WP_000972961.1 | -
PEHL: 3-Phospho-D-erythronate hydro-lyase | 3-Phospho-D-erythronate <-> Water + Phosphoenol-4-deoxy-3-tetrulosonate | cytosol | - | SA30_RS04370 or WP_001255553.1 | -
PFK_2: Phosphofructokinase | ATP + D-Tagatose 6-phosphate -> ADP + proton + D-Tagatose 1,6-biphosphate | cytosol | 2.7.1.11 | ((SA30_RS02605 or WP_000091249.1) and unknown gene) or SA30_RS19295 or WP_000988257.1 or (SA30_RS20965 or WP_001049357.1) | -